Path2Models BMID000000140442: Lysine biosynthesis
Organism: Bifidobacterium bifidum (strain S17)
16 reactions and 24 genes.
The model assigns no subsystems; reactions are grouped by the KEGG pathway of their KEGG reaction, so a group may be only a fragment of its pathway. Arrows are two-way because the pipeline did not curate directions.

- ATP + L-aspartate(1-) ⇌ 4-phosphonato-L-aspartic acid(2-) + ADP in the intracellular. ATP:L-aspartate 4-phosphotransferase (EC 2.7.2.4), encoded by BBIF_1692 or BBIF_1693 or MetaCyc_GH1R_1746_MONOMER or MetaCyc_GH1R_1747_MONOMER.
- H(+) + 4-phosphonato-L-aspartic acid(2-) + NADPH ⇌ L-aspartate 4-semialdehyde + NADP(+) + phosphate in the intracellular. L-Aspartate-4-semialdehyde:NADP+ oxidoreductase (phosphorylating) (EC 1.2.1.11), encoded by BBIF_1690 or MetaCyc_GH1R_1744_MONOMER.
- H(+) + NADH(2-) + L-aspartate 4-semialdehyde ⇌ L-homoserine zwitterion + NAD(+) in the intracellular. L-Homoserine:NAD+ oxidoreductase (EC 1.1.1.3), encoded by BBIF_0263.
- H(+) + L-aspartate 4-semialdehyde + NADPH ⇌ L-homoserine zwitterion + NADP(+) in the intracellular. L-homoserine:NADP+ oxidoreductase (EC 1.1.1.3), encoded by BBIF_0263 or MetaCyc_GH1R_273_MONOMER.
- H(+) + NADPH + (S)-2,3-dihydrodipicolinate ⇌ (S)-2,3,4,5-tetrahydrodipicolinate(2-) + NADP(+) in the intracellular. 2,3,4,5-Tetrahydrodipicolinate:NADP+ oxidoreductase (EC 1.3.1.26), encoded by BBIF_0459.
- H(+) + NADH(2-) + (S)-2,3-dihydrodipicolinate ⇌ (S)-2,3,4,5-tetrahydrodipicolinate(2-) + NAD(+) in the intracellular. 2,3,4,5-Tetrahydrodipicolinate:NAD+ oxidoreductase (EC 1.3.1.26), encoded by BBIF_0459.
- H2O + (S)-2,3,4,5-tetrahydrodipicolinate(2-) + succinyl-CoA(5-) ⇌ CoA + L-2-succinylamino-6-oxoheptanedioate(3-) in the intracellular. Succinyl-CoA:2,3,4,5-tetrahydropyridine-2,6-dicarboxylate N-succinyltransferase (EC 2.3.1.117), encoded by BBIF_0518.
- L-2-succinylamino-6-oxoheptanedioate(3-) + L-glutamate ⇌ N-(3-carboxylatopropionyl)-LL-2,6-diaminopimelate(2-) + 2-oxoglutarate in the intracellular. N-Succinyl-L-2,6-diaminoheptanedioate:2-oxoglutarate amino-transferase (EC 2.6.1.17), encoded by MetaCyc_GH1R_1567_MONOMER.
- succinate(2-) + (2S,6S)-2,6-diaminopimelic acid dizwitterion ⇌ N-(3-carboxylatopropionyl)-LL-2,6-diaminopimelate(2-) + H2O in the intracellular. N-Succinyl-LL-2,6-diaminoheptanedioate amidohydrolase (EC 3.5.1.18), encoded by BBIF_0271 or MetaCyc_GH1R_281_MONOMER.
- H(+) + H2O + (S)-2,3,4,5-tetrahydrodipicolinate(2-) ⇌ (S)-2-amino-6-oxopimelate in the intracellular. R04336 (EC 3.5.99.-), no gene assigned.
- pyruvate + L-aspartate 4-semialdehyde ⇌ H(+) + H2O + (4S)-4-hydroxy-2,3,4,5-tetrahydro-(2S)-dipicolinate in the intracellular. L-aspartate-4-semialdehyde hydro-lyase [adding pyruvate and cyclizing; (2S,4S)-4-hydroxy-2,3,4,5-tetrahydrodipicolinate-forming] (EC 4.3.3.-, 4.3.3.7), encoded by BBIF_0460 or MetaCyc_GH1R_478_MONOMER.
- H(+) + UDP-N-acetylmuramoyl-L-alanyl-D-glutamyl-6-carboxy-L-lysyl-D-alanyl-D-alanine + ADP + phosphate ⇌ UDP-N-acetylmuramoyl-L-alanyl-D-gamma-glutamyl-meso-2,6-diaminoheptanedioate(4-) + ATP + D-alanyl-D-alanine in the intracellular. UDP-N-acetylmuramoyl-L-alanyl-D-glutamyl-meso-2,6-diaminoheptanedioate:D-alanyl-D-alanine ligase(ADP-forming) (EC 6.3.2.10, 6.3.2.15), encoded by BBIF_0576 or MetaCyc_GH1R_596_MONOMER.
- H(+) + UDP-N-acetylmuramoyl-L-alanyl-D-gamma-glutamyl-meso-2,6-diaminoheptanedioate(4-) + ADP + phosphate ⇌ ATP + meso-2,6-diaminopimelic acid dizwitterion + UDP-N-acetylmuramoyl-L-alanyl-D-glutamate(4-) in the intracellular. UDP-N-acetylmuramoyl-L-alanyl-D-glutamate:(L)-meso-2,6-diaminoheptanedioate gamma-ligase (ADP-forming) (EC 6.3.2.13), encoded by BBIF_0605 or MetaCyc_GH1R_1682_MONOMER.
- (2S,6S)-2,6-diaminopimelic acid dizwitterion ⇌ meso-2,6-diaminopimelic acid dizwitterion in the intracellular. LL-2,6-Diaminoheptanedioate 2-epimerase (EC 5.1.1.7), encoded by BBIF_0491 or MetaCyc_GH1R_510_MONOMER.
- H(+) + meso-2,6-diaminopimelic acid dizwitterion ⇌ CO(2) + L-lysinium(1+) in the intracellular. meso-2,6-diaminoheptanedioate carboxy-lyase (L-lysine-forming) (EC 4.1.1.20), encoded by BBIF_0260 or MetaCyc_GH1R_270_MONOMER.
- H2O + but-1-ene-1,2,4-tricarboxylate ⇌ (2R)-homocitrate in the intracellular. 2-Hydroxybutane-1,2,4-tricarboxylate hydro-lyase (EC 4.2.1.114, 4.2.1.36, 4.2.1.79), encoded by BBIF_0644.

Genes: BBIF_1692, BBIF_1693, MetaCyc_GH1R_1746_MONOMER, MetaCyc_GH1R_1747_MONOMER, BBIF_1690, MetaCyc_GH1R_1744_MONOMER, BBIF_0263, MetaCyc_GH1R_273_MONOMER, BBIF_0576, MetaCyc_GH1R_596_MONOMER, BBIF_0460, MetaCyc_GH1R_478_MONOMER, BBIF_0459, BBIF_0518, BBIF_0271, MetaCyc_GH1R_281_MONOMER, BBIF_0491, MetaCyc_GH1R_510_MONOMER, BBIF_0260, MetaCyc_GH1R_270_MONOMER, BBIF_0605, MetaCyc_GH1R_1682_MONOMER, BBIF_0644, MetaCyc_GH1R_1567_MONOMER